# Cardiolipin Biosynthesis CL(18:4(6Z,9Z,12Z,15Z)/16:0/14:0/20:3(11Z,14Z,17Z)) (SMP0659588)

Organism: Rattus norvegicus
Category: Metabolite Pathway / Metabolic
Propagated by homology from SMP0219055

## Description
Cardiolipin (CL) is an important component of the inner mitochondrial membrane where it constitutes about 20% of the total lipid composition. It is essential for the optimal function of numerous enzymes that are involved in mitochondrial energy metabolism (Wikipedia). Cardiolipin biosynthesis occurs mainly in the mitochondria, but there also exists an alternative synthesis route for CDP-diacylglycerol that takes place in the endoplasmic reticulum. This second route may supplement this pathway. All membrane-localized enzymes are coloured dark green in the image. First, dihydroxyacetone phosphate (or glycerone phosphate) from glycolysis is used by the cytosolic enzyme glycerol-3-phosphate dehydrogenase [NAD(+)] to synthesize sn-glycerol 3-phosphate. Second, the mitochondrial outer membrane enzyme glycerol-3-phosphate acyltransferase esterifies an acyl-group to the sn-1 position of sn-glycerol 3-phosphate to form 1-acyl-sn-glycerol 3-phosphate (lysophosphatidic acid or LPA). Third, the enzyme 1-acyl-sn-glycerol-3-phosphate acyltransferase converts LPA into phosphatidic acid (PA or 1,2-diacyl-sn-glycerol 3-phosphate) by esterifying an acyl-group to the sn-2 position of the glycerol backbone. PA is then transferred to the inner mitochondrial membrane to continue cardiolipin synthesis. Fourth, magnesium-dependent phosphatidate cytidylyltransferase catalyzes the conversion of PA into CDP-diacylglycerol. Fifth, CDP-diacylglycerol--glycerol-3-phosphate 3-phosphatidyltransferase synthesizes phosphatidylglycerophosphate (PGP). Sixth, phosphatidylglycerophosphatase and protein-tyrosine phosphatase dephosphorylates PGP to form phosphatidylglycerol (PG). Last, cardiolipin synthase catalyzes the synthesis of cardiolipin by transferring a phosphatidyl group from a second CDP-diacylglycerol to PG. It requires a divalent metal cation cofactor.

## References
PMID 15057822, PMID 22673903, PMID 15489334, PMID 15632090